Purine metabolism in Candidatus Stoquefichus sp. KLE1796
Subsystem of 1574263.0 (lanl/friendlyNets), a genome-scale metabolic model of Candidatus Stoquefichus sp. KLE1796. It holds 59 reactions and 46 genes.
The model file names no subsystems; reactions are grouped by the subsystem or pathway that their identifiers have in BiGG, VMH, KEGG or MetaCyc, so a group may be only a fragment of its pathway.

reaction | equation | compartment | EC | gene rule | PMID
XTP pyrophosphohydrolase | XTP + H2O → XMP + PPi + 2 H+ | cytosol | 3.6.1.-, 3.6.1.19, 3.6.1.66 | WP_050637807.1 | -
Xanthosine-5'-phosphate:L-glutamine amido-ligase (AMP-forming) | H2O + ATP + L-Glutamine + XMP → PPi + AMP + L-Glutamate + 3 H+ + GMP | cytosol | 6.3.5.2 | WP_050636588.1 or WP_050636528.1 or WP_050636588.1 or WP_050636528.1 | -
Guanosine 5'-monophosphate phosphohydrolase | GMP + H2O → Guanosine + Phosphate | cytosol | 3.1.3.5 | WP_198527297.1 or WP_050635523.1 | -
guanosine:phosphate alpha-D-ribosyltransferase | Phosphate + Guanosine ⇌ Guanine + Ribose 1-phosphate | cytosol | 2.4.2.1, 2.4.2.15 | WP_050638075.1 or WP_050638524.1 | -
GMP:diphosphate 5-phospho-alpha-D-ribosyltransferase | PRPP + Guanine → PPi + H+ + GMP | cytosol | 2.4.2.22, 2.4.2.7, 2.4.2.8 | WP_050637318.1 | -
ATP:GMP phosphotransferase | ATP + H+ + GMP ⇌ ADP + GDP | cytosol | 2.7.4.8 | WP_050635805.1 | -
Deoxyguanosine:orthophosphate ribosyltransferase | Phosphate + Deoxyguanosine ⇌ Guanine + deoxyribose-1-phosphate | cytosol | 2.4.2.1, 2.4.2.4 | WP_050638075.1 or WP_050638524.1 | -
Deoxyadenosine:orthophosphate ribosyltransferase | Deoxyadenosine + Phosphate ⇌ Adenine + deoxyribose-1-phosphate | cytosol | 2.4.2.1 | WP_050638075.1 or WP_050638524.1 | -
AMP:diphosphate phospho-D-ribosyltransferase | PRPP + Adenine → PPi + AMP + H+ | cytosol | 2.4.2.7, 2.4.2.8 | WP_050635506.1 | -
Adenosine:phosphate alpha-D-ribosyltransferase | Phosphate + Adenosine ⇌ Adenine + Ribose 1-phosphate | cytosol | 2.4.2.1 | WP_050638075.1 or WP_050638524.1 | -
inosine:phosphate alpha-D-ribosyltransferase | Phosphate + Inosine ⇌ Ribose 1-phosphate + HYXN | cytosol | 2.4.2.1, 2.4.2.15 | WP_050638075.1 or WP_050638524.1 | -
IMP:diphosphate phospho-D-ribosyltransferase | PRPP + HYXN → PPi + H+ + IMP | cytosol | 2.4.2.8 | WP_050637318.1 | -
IMP:L-aspartate ligase (GDP-forming) | GTP + L-Aspartate + IMP → Phosphate + GDP + 2 H+ + Adenylosuccinate | cytosol | 6.3.4.4 | WP_050636527.1 | -
N6-(1,2-dicarboxyethyl)AMP AMP-lyase (fumarate-forming) | Adenylosuccinate ⇌ Fumarate + AMP | cytosol | 4.3.2.2 | WP_050636033.1 or WP_050636033.1 | -
1-(5'-Phosphoribosyl)-5-amino-4-(N-succinocarboxamide)-imidazole AMP-lyase | SAICAR ⇌ H+ + Fumarate + AICAR | cytosol | 4.3.2.2 | WP_050636033.1 | -
1-(5'-Phosphoribosyl)-5-amino-4-imidazolecarboxamide:pyrophosphate phosphoribosyltransferase | AICAR + PPi + H+ ⇌ 5-Amino-4-imidazolecarboxyamide + PRPP | cytosol | 2.4.2.7 | WP_050635506.1 | -
5-phosphoribosylamine:diphosphate phospho-alpha-D-ribosyltransferase (glutamate-amidating) | H2O + L-Glutamine + PRPP → 5-Phosphoribosylamine + PPi + L-Glutamate + H+ | cytosol | 2.4.2.14 | WP_050637237.1 or WP_050635675.1 | -
5-Phospho-D-ribosylamine:glycine ligase (ADP-forming) | ATP + Glycine + 5-Phosphoribosylamine → ADP + Phosphate + H+ + GAR | cytosol | 6.3.4.13 | WP_050636031.1 | -
10-Formyltetrahydrofolate:5'-phosphoribosylglycinamide formyltransferase | 10-Formyltetrahydrofolate + GAR ⇌ H+ + Tetrahydrofolate + N-Formyl-GAR | cytosol | 2.1.2.2 | WP_050636029.1 | -
10-Formyltetrahydrofolate:5'-phosphoribosyl-5-amino-4-imidazolecarboxamide formyltransferase | 10-Formyltetrahydrofolate + AICAR ⇌ Tetrahydrofolate + FAICAR | cytosol | 2.1.2.3 | WP_050636030.1 | -
IMP 1,2-hydrolase (decyclizing) | H2O + IMP ⇌ FAICAR | cytosol | 2.1.2.3, 3.5.4.10 | WP_050636030.1 | -
5'-Phosphoribosylformylglycinamide:L-glutamine amido-ligase (ADP-forming) | H2O + ATP + L-Glutamine + N-Formyl-GAR → ADP + Phosphate + L-Glutamate + H+ + 5'-Phosphoribosylformylglycinamidine | cytosol | 6.3.5.3 | WP_050636032.1 and WP_050636032.1 | -
2-(Formamido)-N1-(5-phosphoribosyl)acetamidine cyclo-ligase (ADP-forming) | 5'-Phosphoribosylformylglycinamidine + ATP → AIR + ADP + Phosphate + H+ | cytosol | 6.3.3.1 | WP_050636028.1 | -
XMP:pyrophosphate phosphoribosyltransferase | PRPP + XAN → PPi + H+ + XMP | cytosol | 2.4.2.22, 2.4.2.8 | WP_050636653.1 | -
Xanthosine 5'-phosphate phosphohydrolase | H2O + XMP → Xanthosine + Phosphate | cytosol | 3.1.3.5 | WP_198527297.1 or WP_050635523.1 | -
Xanthosine:orthophosphate ribosyltransferase | Phosphate + Xanthosine ⇌ XAN + Ribose 1-phosphate | cytosol | 2.4.2.-, 2.4.2.1 | WP_050638075.1 or WP_050638524.1 | -
hypoxanthine:NAD+ oxidoreductase | H2O + NAD + HYXN ⇌ XAN + NADH + H+ | cytosol | 1.17.1.4 | WP_050636621.1 or WP_050636620.1 | -
xanthine:NAD+ oxidoreductase | H2O + NAD + XAN → Urate + NADH + H+ | cytosol | 1.1.1.204, 1.17.1.4 | WP_050636621.1 and WP_050636620.1 | -
IMP:NAD+ oxidoreductase | H2O + NAD + IMP ⇌ NADH + H+ + XMP | cytosol | 1.1.1.205 | WP_050636720.1 | -
Inosine 5'-monophosphate phosphohydrolase | H2O + IMP → Phosphate + Inosine | cytosol | 3.1.3.5, 3.1.3.99 | WP_198527297.1 or WP_050635523.1 | -
Deoxyinosine:orthophosphate ribosyltransferase | Deoxyinosine + Phosphate ⇌ HYXN + deoxyribose-1-phosphate | cytosol | 2.4.2.1, 2.4.2.4 | WP_050638075.1 or WP_050638524.1 | -
guanosine-3',5'-bis(diphosphate) 3'-diphosphohydrolase | Guanosine 3',5'-bis(diphosphate) + H2O → GDP + PPi | cytosol | 3.1.7.2 | WP_050635507.1 | -
ATP:AMP phosphotransferase | ATP + AMP + H+ ⇌ 2 ADP | cytosol | 2.7.4.3 | WP_050635906.1 | -
2'-Deoxyguanosine 5'-monophosphate phosphohydrolase | dGMP + H2O → Deoxyguanosine + Phosphate | cytosol | 3.1.3.5 | WP_198527297.1 or WP_050635523.1 | -
dGTP triphosphohydrolase | H2O + dGTP ⇌ Triphosphate + Deoxyguanosine | cytosol | 3.1.5.1 | WP_050635782.1 or WP_050635870.1 or WP_050638077.1 | -
2'-Deoxyguanosine 5'-triphosphate:oxydized-thioredoxin 2'-oxidoreductase | GTP + trdrd → H2O + dGTP + trdox | cytosol | 1.17.4.2 | WP_050638032.1 or WP_050638240.1 or WP_050638489.1 | -
dGTP:pyruvate 2-O-phosphotransferase | dGTP + Pyruvate ⇌ dGDP + Phosphoenolpyruvate + H+ | cytosol | 2.7.1.40 | WP_050636297.1 | -
dATP:pyruvate 2-O-phosphotransferase | Pyruvate + dATP ⇌ Phosphoenolpyruvate + H+ + dADP | cytosol | 2.7.1.40 | WP_050636297.1 | -
ATP:dAMP phosphotransferase | dAMP + ATP + H+ ⇌ ADP + dADP | cytosol | 2.7.4.11, 2.7.4.3 | WP_050635906.1 | -
ATP:dADP phosphotransferase | ATP + dADP ⇌ ADP + dATP | cytosol | 2.7.4.6 | WP_050635508.1 | -
ATP:(d)GMP phosphotransferase | ATP + H+ + dGMP ⇌ ADP + dGDP | cytosol | 2.7.4.12, 2.7.4.8 | WP_050635805.1 | -
ATP:dGDP phosphotransferase | ATP + dGDP ⇌ ADP + dGTP | cytosol | 2.7.4.6 | WP_050635508.1 | -
ATP:GDP phosphotransferase | ATP + GDP ⇌ ADP + GTP | cytosol | 2.7.4.6 | WP_050635508.1 | -
Adenosine 5'-monophosphate phosphohydrolase | H2O + AMP → Adenosine + Phosphate | cytosol | 3.1.3.5 | WP_198527297.1 | -
5-carboxyamino-1-(5-phospho-D-ribosyl)imidazole carboxymutase | 5-phosphoribosyl-5-carboxyaminoimidazole ⇌ 5'-Phosphoribosyl-4-carboxy-5-aminoimidazole | cytosol | 5.4.99.18 | WP_050636026.1 | -
1-(5-Phosphoribosyl)-5-amino-4-carboxyimidazole:L-aspartate ligase (ADP-forming) | 5'-Phosphoribosyl-4-carboxy-5-aminoimidazole + ATP + L-Aspartate → SAICAR + ADP + Phosphate + H+ | cytosol | 6.3.2.6 | WP_050636027.1 | -
ATP:IDP phosphotransferase | ATP + IDP ⇌ ADP + ITP | cytosol | 2.7.4.6 | WP_050635508.1 | -
Inosine 5'-triphosphate pyrophosphohydrolase | ITP + H2O → PPi + 2 H+ + IMP | cytosol | 3.6.1.-, 3.6.1.19, 3.6.1.8 | WP_050637807.1 | -
ADPribose ribophosphohydrolase | ADPribose + H2O → AMP + 2 H+ + ribose-5-phosphate | cytosol | 3.6.1.-, 3.6.1.13, 3.6.1.21 | WP_050636364.1 | -
2'-Deoxyadenosine 5'-diphosphate:oxidized-thioredoxin 2'-oxidoreductase | ADP + trdrd → H2O + dADP + trdox | cytosol | 1.17.4.1 | WP_050636624.1 or WP_050636625.1 | -
GTP:pyruvate 2-O-phosphotransferase | Pyruvate + GTP → GDP + Phosphoenolpyruvate + H+ | cytosol | 2.7.1.40 | WP_050636297.1 | -
ATP:GTP 3'-diphosphotransferase | ATP + GTP → Guanosine 5'-triphosphate,3'-diphosphate + AMP + 2 H+ | cytosol | 2.7.6.5 | WP_050637261.1 or WP_050636816.1 or WP_050638173.1 or WP_050635507.1 | -
ATP diphosphate-lyase (cyclizing; 3',5'-cyclic-AMP-forming) | ATP → cAMP + PPi + H+ | cytosol | 4.6.1.1 | WP_050636100.1 | -
GTP phosphohydrolase (vesicle-releasing) | H2O + GTP → Phosphate + GDP + H+ | cytosol | 3.6.1.15, 3.6.1.5, 3.6.5.1 | WP_050635800.1 | -
2'-Deoxyadenosine 5'-monophosphate phosphohydrolase | H2O + dAMP → Phosphate + Deoxyadenosine | cytosol | 3.1.3.5 | WP_198527297.1 or WP_050635523.1 | -
2'-Deoxyguanosine 5'-diphosphate:oxidized-thioredoxin 2'-oxidoreductase | GDP + trdrd → H2O + dGDP + trdox | cytosol | 1.17.4.1 | WP_050636624.1 or WP_050636625.1 or WP_050638567.1 or WP_050637197.1 or WP_050638552.1 | -
2'-Deoxyinosine-5'-triphosphate pyrophosphohydrolase | dITP + H2O → dIMP + PPi + 2 H+ | cytosol | 3.6.1.-, 3.6.1.19 | WP_050637807.1 | -
2'-Deoxyadenosine 5'-triphosphate:oxydized-thioredoxin 2'-oxidoreductase | ATP + trdrd → H2O + dATP + trdox | cytosol | 1.17.4.2 | WP_050638032.1 or WP_050638240.1 or WP_050638489.1 | -
rxn04457 | 5-Hydroxy-2-oxo-4-ureido-2,5-dihydro-1H-imidazole-5-carboxylate → (R)-Allantoin + CO2 | cytosol | - | - | -